One subsystem of P3_C8 (Mvgnu/glyclact), a genome-scale metabolic model of an organism or community that the file does not name: 7 reactions and 7 genes.
The model file names no subsystems; reactions are grouped by the subsystem or pathway that their identifiers have in BiGG, VMH, KEGG or MetaCyc, so a group may be only a fragment of its pathway.

1. Acetolactate decarboxylase, EC 4.1.1.5
   (S)-2-Acetolactate + H+ => R Acetoin + CO2  (cytosol)
   Genes: BCBOFKEN_04369
   Rhea 21580, 21581; KEGG R02948; MetaNetX MNXR95270

2. Acetate CoA ligase AMP-forming
   Acetate + ATP => Acetyl adenylate + Diphosphate  (cytosol)
   Genes: BCBOFKEN_03983

3. Acetyl adenylate CoA ligase AMP-forming
   Acetyl adenylate + CoA <=> Acetyl-CoA + AMP  (cytosol)
   Genes: BCBOFKEN_03983

4. N-acetyl-D-mannosamine kinase
   N-Acetyl-D-mannosamine + ATP => N-Acetyl-D-mannosamine 6-phosphate + ADP + H+  (cytosol)
   Genes: BCBOFKEN_02609

5. Catechol oxygen 2 3-oxidoreductasedecyclizing
   Catechol + O2 => 2-Hydroxymuconate semialdehyde  (cytosol)
   Genes: BCBOFKEN_04357

6. Gluconokinase
   ATP + D-Gluconate => 6-Phospho-D-gluconate + ADP + H+  (cytosol)
   Genes: BCBOFKEN_01721

7. Phosphoglycolate phosphatase
   2-Phosphoglycolate + H2O => Glycolate + Phosphate  (cytosol)
   Genes: BCBOFKEN_02435 or BCBOFKEN_05434

Genes: BCBOFKEN_03983, BCBOFKEN_04369, BCBOFKEN_02609, BCBOFKEN_04357, BCBOFKEN_01721, BCBOFKEN_02435, BCBOFKEN_05434

Subsystem: Carbohydrate Metabolism